Thiamine metabolism in Escherichia coli PA32
Subsystem of AGORA2 Escherichia coli PA32, a genome-scale metabolic model of Escherichia coli PA32, version 2.01. It holds 14 reactions and 14 genes.

- 5-amino-1-(5-phospho-D-ribosyl)imidazole + H2O -> 4-Amino-5-hydroxymethyl-2-methylpyrimidine + glycolaldehyde + 0.5 O2 + phosphate in the cytosol. 4-amino-5-hydroxymethyl-2-methylpyrimidine synthetase, encoded by ECPA32_RS01960. MetaNetX MNXR80464.
- 4-Amino-5-hydroxymethyl-2-methylpyrimidine + ATP -> 4-Amino-2-methyl-5-phosphomethylpyrimidine + ADP + H+ in the cytosol. hydroxymethylpyrimidine kinase (ATP) (EC 2.7.1.49), encoded by ECPA32_RS11540. MetaNetX MNXR2985.
- 4-Amino-2-methyl-5-phosphomethylpyrimidine + ATP -> 2-Methyl-4-amino-5-hydroxymethylpyrimidine diphosphate + ADP in the cytosol. phosphomethylpyrimidine kinase (EC 2.7.4.7), encoded by 1005503.3.2803_18.peg. MetaNetX MNXR69768.
- 2-Methyl-4-amino-5-hydroxymethylpyrimidine diphosphate + 4-Methyl-5-(2-phosphoethyl)-thiazole + H+ -> Diphosphate + Thiamin monophosphate in the cytosol. thiamine-phosphate diphosphorylase (EC 2.5.1.3), encoded by ECPA32_RS01965. MetaNetX MNXR55960.
- H2O + Thiamin monophosphate -> phosphate + Thiamin in the cytosol. Thiamin Phosphatase (EC 3.1.3.1, 3.1.3.100, 3.1.3.2), no gene assigned. KEGG R02135; MetaNetX MNXR104823.
- ATP + Thiamin -> ADP + H+ + Thiamin monophosphate in the cytosol. thiamine kinase (EC 2.7.1.89), encoded by ECPA32_RS17810.
- ATP + Thiamin monophosphate -> ADP + Thiamine diphosphate in the cytosol. thiamine-phosphate kinase (EC 2.7.4.16), encoded by ECPA32_RS22290.
- 2-Methyl-4-amino-5-hydroxymethylpyrimidine diphosphate + 4-Methyl-5-[2-(phosphonooxy)ethyl]-1,3-thiazole-2-carboxylate + 2 H+ <-> CO2 + Diphosphate + Thiamin monophosphate in the cytosol. Thiamine-phosphate diphosphorylase, encoded by 1005503.3.4832_5.peg.
- 5-amino-1-(5-phospho-D-ribosyl)imidazole + H2O + NAD+ -> 4-Amino-2-methyl-5-phosphomethylpyrimidine + 2 Formate + 3 H+ + NADH in the cytosol. 4-amino-2-methyl-5-phosphomethylpyrimidine synthetase, no gene assigned. MetaNetX MNXR68362.
- 5-amino-1-(5-phospho-D-ribosyl)imidazole + S-Adenosyl-L-methionine -> 4-Amino-2-methyl-5-phosphomethylpyrimidine + carbon monoxide + 5-Deoxyadenosine + Formate + 2 H+ + L-methionine in the cytosol. 4-amino-2-methyl-5-phosphomethylpyrimidine synthetase, encoded by 1005503.3.4833_16.peg.
- 4-Methyl-5-(2-hydroxyethyl)-thiazole + ATP -> 4-Methyl-5-(2-phosphoethyl)-thiazole + ADP + H+ in the cytosol. hydroxyethylthiazole kinase (EC 2.7.1.50), encoded by ECPA32_RS11535. MetaNetX MNXR2946.
- Adenylyl-[ThiS protein] + S-sulfanylcysteine-[IscS protein] + NADPH <-> AMP + HS-[IscS protein] + NADP+ + Thiocarboxy-[ThiS protein] in the cytosol. tRNA uracil 4-sulfurtransferase, encoded by 1005503.3.586_15.peg.
- 1-deoxy-D-xylulose 5-phosphate + Iminoglycine + Thiocarboxy-[ThiS protein] <-> 2-[(2R,5Z)-2-Carboxy-4-methylthiazol-5(2H)-ylidene]ethyl phosphate + 2 H2O + H+ + [ThiS protein] in the cytosol. Thiazole synthase, encoded by 1005503.3.4829.peg.
- ATP + L-cysteine + 1-deoxy-D-xylulose 5-phosphate + L-tyrosine -> 4-Hydroxy-benzyl alcohol + 4-Methyl-5-(2-phosphoethyl)-thiazole + L-alanine + AMP + CO2 + H2O + H+ + Diphosphate in the cytosol. thiazole phosphate synthesis, encoded by ECPA32_RS01975 and unknown genes and ECPA32_RS01980 and ECPA32_RS01970. MetaNetX MNXR69971.